AGORA2 Mycobacterium abscessus 5S 0921: Ubiquinone and other terpenoid-quinone biosynthesis
Organism: Mycobacterium abscessus 5S 0921
19 reactions and 11 genes.
Reactions are grouped by the subsystem they have in other AGORA2 strains.

- 2-Demethylmenaquinol 8 + S-Adenosyl-L-methionine -> S-Adenosyl-L-homocysteine + H+ + Menaquinol 8 in the cytoplasm. S-adenosylmethione:2-demthylmenaquinole methyltransferase (menaquinone 8) (EC 2.1.1.163), no gene assigned.
- 2-Demethylmenaquinone 8 + S-Adenosyl-L-methionine <-> S-Adenosyl-L-homocysteine + H+ + Menaquinone 8 in the cytoplasm. S-adenosylmethione:2-demthylmenaquinone methyltransferase (menaquinone 8), encoded by 1001732.3.4094.peg.
- chorismate -> 4-hydroxybenzoate + Pyruvate in the cytoplasm. Chorismate pyruvate lyase (EC 4.1.3.40), no gene assigned.
- 4-hydroxybenzoate + all-trans-Octaprenyl diphosphate -> 3-Octaprenyl-4-hydroxybenzoate + Diphosphate in the cytoplasm. Hydroxybenzoate octaprenyltransferase (EC 2.5.1.39), no gene assigned.
- 3-Octaprenyl-4-hydroxybenzoate + H+ -> 2-Octaprenylphenol + CO2 in the cytoplasm. Octaprenyl-hydroxybenzoate decarboxylase (EC 4.1.1.-), no gene assigned.
- 2-Octaprenylphenol + 2 ATP + 3 H2O + NAD+ -> 2-Octaprenyl-6-hydroxyphenol + 2 ADP + 3 H+ + NADH + 2 phosphate in the cytoplasm. 2-Octaprenylphenol hydroxylase (anaerobic), no gene assigned.
- 2-Octaprenyl-6-hydroxyphenol + S-Adenosyl-L-methionine -> 2-Octaprenyl-6-methoxyphenol + S-Adenosyl-L-homocysteine + H+ in the cytoplasm. 2-octaprenyl-6-hydroxyphenol methylase (EC 2.1.1.222, 2.1.1.64), no gene assigned.
- 2-Octaprenyl-6-methoxyphenol + 2 ATP + 3 H2O + NAD+ -> 2-Octaprenyl-6-methoxy-1,4-benzoquinol + 2 ADP + 3 H+ + NADH + 2 phosphate in the cytoplasm. 2-octaprenyl-6-methoxyphenol hydroxylase (anaerobic) (EC 1.14.13.-), no gene assigned.
- 2-Octaprenyl-6-methoxy-1,4-benzoquinol + S-Adenosyl-L-methionine -> 2-Octaprenyl-3-methyl-6-methoxy- 1,4-benzoquinol + S-Adenosyl-L-homocysteine + H+ in the cytoplasm. 2-Octaprenyl-6-methoxy-benzoquinol methylase (EC 2.1.1.201), no gene assigned.
- 2-Octaprenyl-3-methyl-6-methoxy- 1,4-benzoquinol + 2 ATP + 3 H2O + NAD+ -> 2-Octaprenyl-3-methyl-5-hydroxy-6-methoxy-1,4-benzoquinol + 2 ADP + 3 H+ + NADH + 2 phosphate in the cytoplasm. 2-Octaprenyl-3-methyl-6-methoxy-1,4-benzoquinol hydroxylase (anaerobic) (EC 1.14.13.-), no gene assigned.
- 2-Octaprenyl-3-methyl-5-hydroxy-6-methoxy-1,4-benzoquinol + S-Adenosyl-L-methionine -> S-Adenosyl-L-homocysteine + H+ + Ubiquinol-8 in the cytoplasm. 3-Dimethylubiquinonol 3-methyltransferase (EC 2.1.1.64), no gene assigned.
- chorismate <-> Isochorismate in the cytoplasm. isochorismate synthase (EC 5.4.99.6), encoded by 1001732.3.3710.peg.
- 2-Oxoglutarate + H+ + Isochorismate -> 2-Succinyl-5-enolpyruvyl-6-hydroxy-3-cyclohexene-1-carboxylate + CO2 in the cytoplasm. 2-succinyl-5-enolpyruvyl-6-hydroxy-3-cyclohexene-1-carboxylic-acid synthase (EC 2.2.1.9), encoded by 1001732.3.4097.peg.
- 2-Succinyl-5-enolpyruvyl-6-hydroxy-3-cyclohexene-1-carboxylate -> 2-Succinyl-6-hydroxy-2,4-cyclohexadiene-1-carboxylate + Pyruvate in the cytoplasm. 2-succinyl-6-hydroxy-2,4-cyclohexadiene-1-carboxylate synthase (EC 4.2.99.20), encoded by 1001732.3.56.peg or 1001732.3.4098.peg.
- 2-Succinyl-6-hydroxy-2,4-cyclohexadiene-1-carboxylate -> H2O + o-Succinylbenzoate in the cytoplasm. O-succinylbenzoate-CoA synthase (EC 4.2.1.-), encoded by 1001732.3.4099.peg.
- ATP + CoA + o-Succinylbenzoate -> AMP + Diphosphate + O-Succinylbenzoyl-CoA in the cytoplasm. o-succinylbenzoate-CoA ligase (EC 6.2.1.26), encoded by 1001732.3.4193.peg or 1001732.3.4840.peg.
- H+ + O-Succinylbenzoyl-CoA -> 1,4-Dihydroxy-2-naphthoyl-CoA + H2O in the cytoplasm. 1,4-dihydroxy-2-naphthoyl-CoA synthase, encoded by HK06_RS05365.
- O-Succinylbenzoyl-CoA -> CoA + 1,4-Dihydroxy-2-naphthoate in the cytoplasm. naphthoate synthase (EC 4.1.3.36), encoded by 1001732.3.4108.peg.
- 1,4-Dihydroxy-2-naphthoate + all-trans-Octaprenyl diphosphate -> 2-Demethylmenaquinone 8 + CO2 + H+ + Diphosphate in the cytoplasm. 1,4-dihydroxy-2-naphthoate octaprenyltransferase, encoded by 1001732.3.4199.peg.

Genes: 1001732.3.4094.peg, 1001732.3.4199.peg, HK06_RS05365, 1001732.3.3710.peg, 1001732.3.4108.peg, 1001732.3.4097.peg, 1001732.3.56.peg, 1001732.3.4098.peg, 1001732.3.4193.peg, 1001732.3.4840.peg, 1001732.3.4099.peg